One subsystem of L_lactis_310 (DriesClose/Validation-PaRMMoSaHN), a genome-scale metabolic model of an organism or community that the file does not name: 19 reactions and 2 genes.

1. Succinyl-CoA:acetyl-CoA C-acyltransferase, EC 2.3.1.9, 2.3.1.16
   CoA + 3-Oxoadipyl-CoA => Acetyl-CoA + Succinyl-CoA  (cytosol)
   Genes: MAHDIM_08525 or MAHDIM_10125
   KEGG R00829; MetaNetX MNXR94967

2. acetyl-CoA:propanoyl-CoA 2-C-acetyltransferase, EC 2.3.1.9, 2.3.1.16
   Acetyl-CoA + Propionyl-CoA <=> CoA + 2-Methylacetoacetyl-CoA  (cytosol)
   Genes: MAHDIM_08525 or MAHDIM_10125
   KEGG R00927; MetaNetX MNXR95195

3. butanoyl-CoA:acetyl-CoA C-butanoyltransferase, EC 2.3.1.9, 2.3.1.16
   Acetyl-CoA + Butyryl-CoA <=> CoA + 3-Oxohexanoyl-CoA  (cytosol)
   Genes: MAHDIM_08525 or MAHDIM_10125
   KEGG R01177; MetaNetX MNXR95196

4. Octanoyl-CoA:acetyl-CoA C-acyltransferase, EC 2.3.1.9, 2.3.1.16
   Acetyl-CoA + Octanoyl-CoA <=> CoA + 3-Oxodecanoyl-CoA  (cytosol)
   Genes: MAHDIM_08525 or MAHDIM_10125
   KEGG R03778; MetaNetX MNXR95198

5. myristoyl-CoA:acetylCoA C-myristoyltransferase, EC 2.3.1.9, 2.3.1.16
   Acetyl-CoA + Myristoyl-CoA <=> CoA + 3-Oxopalmitoyl-CoA  (cytosol)
   Genes: MAHDIM_08525 or MAHDIM_10125
   KEGG R03991; MetaNetX MNXR95203

6. Decanoyl-CoA:acetyl-CoA C-acyltransferase, EC 2.3.1.9, 2.3.1.16
   Acetyl-CoA + Decanoyl-CoA <=> CoA + 3-Oxododecanoyl-CoA  (cytosol)
   Genes: MAHDIM_08525 or MAHDIM_10125
   KEGG R04742; MetaNetX MNXR95200

7. Hexanoyl-CoA:acetyl-CoA C-acyltransferase, EC 2.3.1.9, 2.3.1.16
   Acetyl-CoA + Hexanoyl-CoA <=> CoA + 3-Oxooctanoyl-CoA  (cytosol)
   Genes: MAHDIM_08525 or MAHDIM_10125
   KEGG R04747; MetaNetX MNXR109092

8. rxn03796, EC 2.3.1.9, 2.3.1.16
   CoA + Benzoyl acetyl-CoA <=> H+ + Acetyl-CoA + Benzoyl-CoA  (cytosol)
   Genes: MAHDIM_08525 or MAHDIM_10125
   KEGG R05506; MetaNetX MNXR109642

9. Acyl-CoA:acetyl-CoA C-acyltransferase, EC 2.3.1.9, 2.3.1.16
   Acetyl-CoA + Acyl-CoA <=> CoA + 3-Oxoacyl-CoA  (cytosol)
   Genes: MAHDIM_08525 or MAHDIM_10125
   KEGG R00391; MetaNetX MNXR100928

10. Lauroyl-CoA:acetyl-CoA C-acyltransferase, EC 2.3.1.9, 2.3.1.16
   Acetyl-CoA + Lauroyl-CoA <=> CoA + 3-Oxotetradecanoyl-CoA  (cytosol)
   Genes: MAHDIM_08525 or MAHDIM_10125
   KEGG R03858; MetaNetX MNXR95201

11. rxn07681, EC 2.3.1.9, 2.3.1.16
   Acetyl-CoA + OPC6-CoA <=> CoA + 3-Oxo-OPC8-CoA  (cytosol)
   Genes: MAHDIM_08525 or MAHDIM_10125
   KEGG R07891; MetaNetX MNXR111474

12. rxn07685, EC 2.3.1.9, 2.3.1.16
   Acetyl-CoA + OPC4-CoA <=> CoA + 3-Oxo-OPC6-CoA  (cytosol)
   Genes: MAHDIM_08525 or MAHDIM_10125
   KEGG R07895; MetaNetX MNXR111478

13. rxn07689, EC 2.3.1.9, 2.3.1.16
   Acetyl-CoA + (+)-7-Isojasmonic acid CoA <=> CoA + 3-Oxo-OPC4-CoA  (cytosol)
   Genes: MAHDIM_08525 or MAHDIM_10125
   KEGG R07899; MetaNetX MNXR111482

14. rxn07727, EC 2.3.1.9, 2.3.1.16
   Acetyl-CoA + (4Z,7Z,10Z,13Z,16Z,19Z)-Docosahexaenoyl-CoA <=> CoA + (6Z,9Z,12Z,15Z,18Z,21Z)-3-Oxotetracosahexa-6,9,12,15,18,21-enoyl-CoA  (cytosol)
   Genes: MAHDIM_08525 or MAHDIM_10125
   KEGG R07937; MetaNetX MNXR111520

15. rxn07743, EC 2.3.1.9, 2.3.1.16
   Acetyl-CoA + (4Z,7Z,10Z,13Z,16Z)-Docosapentaenoyl-CoA <=> CoA + (6Z,9Z,12Z,15Z,18Z)-3-Oxotetracosapenta-6,9,12,15,18-enoyl-CoA  (cytosol)
   Genes: MAHDIM_08525 or MAHDIM_10125
   KEGG R07953; MetaNetX MNXR111536

16. 7-methyl-3-oxo-6-octenoyl-CoA:acetyl-CoA C-acyltransferase, EC 2.3.1.9, 2.3.1.16
   CoA + 7-Methyl-3-oxo-6-octenoyl-CoA <=> Acetyl-CoA + 5-Methylhex-4-enoyl-CoA  (cytosol)
   Genes: MAHDIM_08525 or MAHDIM_10125
   KEGG R08091; MetaNetX MNXR111670

17. 3-methylcrotonyl-CoA:acetyl-CoA C-acyltransferase, EC 2.3.1.9, 2.3.1.16
   CoA + 5-Methyl-3-oxo-4-hexenoyl-CoA <=> H+ + Acetyl-CoA + Dimethylacryloyl-CoA  (cytosol)
   Genes: MAHDIM_08525 or MAHDIM_10125
   KEGG R08095; MetaNetX MNXR111674

18. acetyl-CoA C-acyltransferase, putative / 3-ketoacyl-CoA thiolase, putative, EC 2.3.1.9, 2.3.1.16
   CoA + 3alpha,7alpha-Dihydroxy-5beta-24-oxocholestanoyl-CoA => Propionyl-CoA + Chenodeoxyglycocholoyl-CoA  (cytosol)
   Genes: MAHDIM_08525 or MAHDIM_10125

19. 3-ketoacyl-CoA thiolase, EC 2.3.1.9, 2.3.1.16
   CoA + 3-Oxostearoyl-CoA => H+ + Acetyl-CoA + Palmitoyl-CoA  (cytosol)
   Genes: MAHDIM_08525 or MAHDIM_10125

Genes: MAHDIM_08525, MAHDIM_10125

Subsystem: 9-cis, 11-trans-octadecadienoyl-CoA degradation (isomerase-dependent, yeast)